Pyruvate metabolism in Carnobacterium maltaromaticum
Subsystem of Carnobacterium_maltaromaticum_A40_bc84__testmultiplegenomes.RAST.fbamodel (TheMEMOLab/SalmonMicrobialGenomeAtlas_SMGA), a genome-scale metabolic model of Carnobacterium maltaromaticum. It holds 5 reactions and 7 genes.
The model file names no subsystems; reactions are grouped by the subsystem or pathway that their identifiers have in BiGG, VMH, KEGG or MetaCyc, so a group may be only a fragment of its pathway.

- NAD + D-Lactate <-> NADH + Pyruvate + H+ in the cytosol_0. Lactate NAD plus oxidoreductase (EC 1.1.1.28), encoded by Carnobacterium_maltaromaticum_A40_bc84__testmultiplegenomes.RAST.CDS.64.
- CoA + Pyruvate -> Acetyl-CoA + Formate in the cytosol_0. Acetyl-CoA:formate C-acetyltransferase (EC 2.3.1.54), encoded by Carnobacterium_maltaromaticum_A40_bc84__testmultiplegenomes.RAST.CDS.1859 or Carnobacterium_maltaromaticum_A40_bc84__testmultiplegenomes.RAST.CDS.1860 or Carnobacterium_maltaromaticum_A40_bc84__testmultiplegenomes.RAST.CDS.1858.
- NADP + L-Malate -> NADPH + CO2 + Pyruvate in the cytosol_0. (S)-Malate:NADP+ oxidoreductase(oxaloacetate-decarboxylating) (EC 1.1.1.40), encoded by Carnobacterium_maltaromaticum_A40_bc84__testmultiplegenomes.RAST.CDS.37.
- (R)-S-Lactoylglutathione <-> GSH + 2-Oxopropanal in the cytosol_0. S Lactoylglutathione methylglyoxal lyase isomerizing (EC 4.4.1.5), encoded by Carnobacterium_maltaromaticum_A40_bc84__testmultiplegenomes.RAST.CDS.2898.
- H2O + Acetylphosphate -> Phosphate + Acetate + H+ in the cytosol_0. Acetyl phosphate phosphohydrolase (EC 3.6.1.7), encoded by Carnobacterium_maltaromaticum_A40_bc84__testmultiplegenomes.RAST.CDS.2425.

Genes: Carnobacterium_maltaromaticum_A40_bc84__testmultiplegenomes.RAST.CDS.64, Carnobacterium_maltaromaticum_A40_bc84__testmultiplegenomes.RAST.CDS.37, Carnobacterium_maltaromaticum_A40_bc84__testmultiplegenomes.RAST.CDS.1859, Carnobacterium_maltaromaticum_A40_bc84__testmultiplegenomes.RAST.CDS.1860, Carnobacterium_maltaromaticum_A40_bc84__testmultiplegenomes.RAST.CDS.1858, Carnobacterium_maltaromaticum_A40_bc84__testmultiplegenomes.RAST.CDS.2898, Carnobacterium_maltaromaticum_A40_bc84__testmultiplegenomes.RAST.CDS.2425